Cardiolipin Biosynthesis CL(20:3(11Z,14Z,17Z)/20:4(5Z,8Z,11Z,14Z)/16:0/16:1(9Z)) (SMP0250313)

Organism: Homo sapiens
Category: Metabolite Pathway / Metabolic

Summary
Cardiolipin (CL) is an important component of the inner mitochondrial membrane where it constitutes about 20% of the total lipid composition. It is essential for the optimal function of numerous enzymes that are involved in mitochondrial energy metabolism (Wikipedia). Cardiolipin biosynthesis occurs mainly in the mitochondria, but there also exists an alternative synthesis route for CDP-diacylglycerol that takes place in the endoplasmic reticulum. This second route may supplement this pathway. All membrane-localized enzymes are coloured dark green in the image. First, dihydroxyacetone phosphate (or glycerone phosphate) from glycolysis is used by the cytosolic enzyme glycerol-3-phosphate dehydrogenase [NAD(+)] to synthesize sn-glycerol 3-phosphate. Second, the mitochondrial outer membrane enzyme glycerol-3-phosphate acyltransferase esterifies an acyl-group to the sn-1 position of sn-glycerol 3-phosphate to form 1-acyl-sn-glycerol 3-phosphate (lysophosphatidic acid or LPA). Third, the enzyme 1-acyl-sn-glycerol-3-phosphate acyltransferase converts LPA into phosphatidic acid (PA or 1,2-diacyl-sn-glycerol 3-phosphate) by esterifying an acyl-group to the sn-2 position of the glycerol backbone. PA is then transferred to the inner mitochondrial membrane to continue cardiolipin synthesis. Fourth, magnesium-dependent phosphatidate cytidylyltransferase catalyzes the conversion of PA into CDP-diacylglycerol. Fifth, CDP-diacylglycerol--glycerol-3-phosphate 3-phosphatidyltransferase synthesizes phosphatidylglycerophosphate (PGP). Sixth, phosphatidylglycerophosphatase and protein-tyrosine phosphatase dephosphorylates PGP to form phosphatidylglycerol (PG). Last, cardiolipin synthase catalyzes the synthesis of cardiolipin by transferring a phosphatidyl group from a second CDP-diacylglycerol to PG. It requires a divalent metal cation cofactor.

Proteins
Glycerol-3-phosphate dehydrogenase [NAD(+)], cytoplasmic (GPD1, P21695); 1-Acyl-sn-glycerol-3-phosphate acyltransferase epsilon (AGPAT5, Q9NUQ2); Phosphatidate cytidylyltransferase 2 (CDS2, O95674); CDP-diacylglycerol--glycerol-3-phosphate 3-phosphatidyltransferase, mitochondrial (PGS1, Q32NB8); Phosphatidylglycerophosphatase and protein-tyrosine phosphatase 1 (PTPMT1, Q8WUK0); Cardiolipin synthase (CRLS1, Q9UJA2); Glycerol-3-phosphate acyltransferase

Genes in the diagram
GPAM

Metabolites
Arachidonyl-CoA; CDP-DG(16:0/16:1(9Z)); Coenzyme A; Cytidine monophosphate; Cytidine triphosphate; Dihydroxyacetone phosphate; Eicosatrienoyl-CoA; Glycerol 3-phosphate; Hydrogen Ion; NAD; NADH; PG(16:0/16:0); Phosphate; Pyrophosphate; Water

Reactions among these elements
1. Dihydroxyacetone phosphate + NADH => Glycerol 3-phosphate + NAD; catalysed by Glycerol-3-phosphate dehydrogenase [NAD(+)], cytoplasmic (GPD1)

References
PMID 16678169, PMID 21173190, PMID 22409430, PMID 18238778, PMID 16460752, PMID 24549054, PMID 7772607, PMID 14702039, PMID 17974005